One subsystem of Path2Models BMID000000140941, a genome-scale metabolic model of Clostridium tetani (strain Massachusetts / E88): 19 reactions and 34 genes.
The model assigns no subsystems; reactions are grouped by the KEGG pathway of their KEGG reaction, so a group may be only a fragment of its pathway. Arrows are two-way because the pipeline did not curate directions.

reaction | equation | compartment | EC | gene rule | PMID
D-fructose-1,6-bisphosphate D-glyceraldehyde-3-phosphate-lyase (glycerone-phosphate-forming) | D-fructofuranose 1,6-bisphosphate(4-) <=> D-glyceraldehyde 3-phosphate + glycerone phosphate | intracellular | 4.1.2.13 | fba or CTC_RS02540 or MetaCyc_GJAM_301_MONOMER or MetaCyc_GJAM_450_MONOMER | -
D-glyceraldehyde-3-phosphate:NAD+ oxidoreductase (phosphorylating) | H(+) + NADH(2-) + 3-phosphonato-D-glyceroyl phosphate(4-) <=> D-glyceraldehyde 3-phosphate + NAD(+) + phosphate | intracellular | 1.2.1.12, 1.2.1.13, 1.2.1.59 | gap or MetaCyc_GJAM_335_MONOMER | -
D-glyceraldehyde-3-phosphate aldose-ketose-isomerase | glycerone phosphate <=> D-glyceraldehyde 3-phosphate | intracellular | 5.3.1.1 | tpiA or MetaCyc_GJAM_337_MONOMER | -
Sedoheptulose-7-phosphate:D-glyceraldehyde-3-phosphate glycolaldehyde transferase | sedoheptulose 7-phosphate(2-) + D-glyceraldehyde 3-phosphate <=> D-xylulose 5-phosphate(2-) + D-ribose 5-phosphate | intracellular | 2.2.1.1 | tkt or MetaCyc_GJAM_1226_MONOMER | -
D-ribose-5-phosphate aldose-ketose-isomerase | D-ribulose 5-phosphate(2-) <=> D-ribose 5-phosphate | intracellular | 5.3.1.20, 5.3.1.6 | rpiB or MetaCyc_GJAM_264_MONOMER | -
D-Ribulose-5-phosphate 3-epimerase | D-xylulose 5-phosphate(2-) <=> D-ribulose 5-phosphate(2-) | intracellular | 5.1.3.1 | rpe or MetaCyc_GJAM_1125_MONOMER | -
D-Fructose 6-phosphate:D-glyceraldehyde-3-phosphate glycolaldehyde transferase | D-xylulose 5-phosphate(2-) + D-erythrose 4-phosphate(2-) <=> D-glyceraldehyde 3-phosphate + beta-D-fructofuranose 6-phosphate(2-) | intracellular | 2.2.1.1 | tkt or MetaCyc_GJAM_1226_MONOMER | -
D-glyceraldehyde-3-phosphate:NADP+ oxidoreductase (phosphorylating) | H(+) + 3-phosphonato-D-glyceroyl phosphate(4-) + NADPH <=> NADP(+) + D-glyceraldehyde 3-phosphate + phosphate | intracellular | 1.2.1.13, 1.2.1.59 | gap | -
D-Xylulose 5-phosphate D-glyceraldehyde-3-phosphate-lyase (adding phosphate; acetyl-phosphate-forming) | H2O + acetyl phosphate(2-) + D-glyceraldehyde 3-phosphate <=> D-xylulose 5-phosphate(2-) + phosphate | intracellular | 4.1.2.22, 4.1.2.9 | - | -
(S)-Malate:NADP+ oxidoreductase(oxaloacetate-decarboxylating) | CO(2) + pyruvate + NADPH <=> NADP(+) + (S)-malate | intracellular | 1.1.1.38, 1.1.1.39, 1.1.1.40, 4.1.1.3 | MetaCyc_GJAM_313_MONOMER | -
(S)-malate:NAD+ oxidoreductase (decarboxylating) | NAD(+) + (S)-malate <=> NADH(2-) + CO(2) + pyruvate | intracellular | 1.1.1.38, 1.1.1.39, 1.1.1.40, 4.1.1.3 | CTC_RS01795 or CTC_RS12665 or MetaCyc_GJAM_313_MONOMER or MetaCyc_GJAM_2275_MONOMER | -
ATP:oxaloacetate carboxy-lyase (transphosphorylating;phosphoenolpyruvate-forming) | CO(2) + ADP + phosphoenolpyruvate <=> ATP + oxaloacetate | intracellular | 4.1.1.49 | - | -
L-Aspartate:2-oxoglutarate aminotransferase | oxaloacetate + L-glutamate <=> 2-oxoglutarate + L-aspartate(1-) | intracellular | 2.6.1.1 | CTC_RS06635 or CTC_RS06730 or MetaCyc_GJAM_626_MONOMER or MetaCyc_GJAM_750_MONOMER or MetaCyc_GJAM_1190_MONOMER or MetaCyc_GJAM_1204_MONOMER | -
L-Alanine:2-oxoglutarate aminotransferase | pyruvate + L-glutamate <=> 2-oxoglutarate + L-alanine zwitterion | intracellular | 2.6.1.2 | CTC_RS06635 or CTC_RS06730 or MetaCyc_GJAM_1190_MONOMER | -
(S)-malate:NAD+ oxidoreductase | H(+) + NADH(2-) + oxaloacetate <=> NAD(+) + (S)-malate | intracellular | 1.1.1.299, 1.1.1.37, 1.1.1.38 | MetaCyc_GJAM_1834_MONOMER | -
ATP:pyruvate,phosphate phosphotransferase | pyruvate + ATP + phosphate <=> H(+) + diphosphate(3-) + AMP + phosphoenolpyruvate | intracellular | 2.7.9.1 | ppdK or MetaCyc_GJAM_1848_MONOMER | -
D-Fructose-1,6-bisphosphate 1-phosphohydrolase | H2O + D-fructofuranose 1,6-bisphosphate(4-) <=> beta-D-fructofuranose 6-phosphate(2-) + phosphate | intracellular | 3.1.3.11 | CTC_RS03020 or glpX or pfkA or MetaCyc_GJAM_545_MONOMER or MetaCyc_GJAM_922_MONOMER | -
Sedoheptulose 1,7-bisphosphate D-glyceraldehyde-3-phosphate-lyase | D-erythrose 4-phosphate(2-) + glycerone phosphate <=> sedoheptulose 1,7-bisphosphate(4-) | intracellular | 4.1.2.-, 4.1.2.13 | fba or CTC_RS02540 | -
ATP:3-phospho-D-glycerate 1-phosphotransferase | 3-phosphonato-D-glyceroyl phosphate(4-) + ADP <=> 3-phospho-D-glycerate + ATP | intracellular | 2.7.2.3 | CTC_RS01915 or MetaCyc_GJAM_336_MONOMER | -

Genes: fba, CTC_RS02540, MetaCyc_GJAM_301_MONOMER, MetaCyc_GJAM_450_MONOMER, gap, MetaCyc_GJAM_335_MONOMER, tpiA, MetaCyc_GJAM_337_MONOMER, CTC_RS03020, glpX, pfkA, MetaCyc_GJAM_545_MONOMER, MetaCyc_GJAM_922_MONOMER, CTC_RS01915, MetaCyc_GJAM_336_MONOMER, tkt, MetaCyc_GJAM_1226_MONOMER, rpiB, MetaCyc_GJAM_264_MONOMER, rpe, MetaCyc_GJAM_1125_MONOMER, CTC_RS06635, CTC_RS06730, MetaCyc_GJAM_626_MONOMER, MetaCyc_GJAM_750_MONOMER, MetaCyc_GJAM_1190_MONOMER, MetaCyc_GJAM_1204_MONOMER, ppdK, MetaCyc_GJAM_1848_MONOMER, CTC_RS01795, CTC_RS12665, MetaCyc_GJAM_313_MONOMER, MetaCyc_GJAM_2275_MONOMER, MetaCyc_GJAM_1834_MONOMER

Subsystem: Carbon fixation in photosynthetic organisms